1382920.3 (emmamglass/PATHGENN): Cysteine and methionine metabolism
Organism: Helicobacter pylori oki102
18 reactions and 22 genes.
The model file names no subsystems; reactions are grouped by the subsystem or pathway that their identifiers have in BiGG, VMH, KEGG or MetaCyc, so a group may be only a fragment of its pathway.
The model names genes by KEGG entries, such as aae:aq_2114. These are probably homologs, not this organism's own genes.

1. 5-Methylthio-5-deoxy-D-ribose-1-phosphate ketol-isomerase, EC 5.3.1.23
   methylthioribose-1-phosphate <-> methylthioribulose-1-phosphate  (cytosol)
   Genes: aae:aq_2114

2. L-Cystine L-Cysteine-Lyase (Deaminating), EC 4.4.1.1, 4.4.1.8
   L-Cystine + H2O <-> Thiocysteine + NH3 + Pyruvate  (cytosol)
   Genes: hpyb:HPOKI102_00830

3. Beta-cystathionase, EC 4.4.1.8
   (2R)-2-azaniumyl-4-{[(2R)-2-azaniumyl-2-carboxylatoethyl]sulfanyl}butanoate + H2O -> Homocysteine + NH3 + Pyruvate  (cytosol)
   Genes: hpyb:HPOKI102_00830

4. 5-Methyltetrahydrofolate:L-homocysteine S-methyltransferase, EC 2.1.1.13
   5-Methyltetrahydrofolate + Homocysteine <-> L-Methionine + Tetrahydrofolate  (cytosol)
   Genes: daa:AKL17_2636

5. Methionine Adenosyltransferase, EC 2.5.1.6
   H2O + ATP + L-Methionine -> Phosphate + PPi + S-Adenosyl-L-methionine + H+  (cytosol)
   Genes: hpg:HPG27_181

6. DNA (cytosine-5-)-methyltransferase, EC 2.1.1.37
   S-Adenosyl-L-methionine + DNA cytosine <-> S-Adenosyl-homocysteine + DNA 5-methylcytosine + H+  (cytosol)
   Genes: aarg:Aargi30884_20100 or gle:CJD39_08640 or hpyb:HPOKI102_02605 or sgq:SGLAD_v1c04160 or ank:AnaeK_3948 or leq:BCB68_09495 or hpyb:HPOKI102_00510 or hpp:HPP12_0048 or hpyb:HPOKI102_05910 or mbh:MMB_0688 or hcn:HPB14_00245

7. S-Adenosyl-L-homocysteine homocysteinylribohydrolase, EC 3.2.2.9
   H2O + S-Adenosyl-homocysteine <-> S-Ribosylhomocysteine + Adenine  (cytosol)
   Genes: hpyb:HPOKI102_00730

8. 5'-methylthioadenosine nucleosidase, EC 3.2.2.16, 3.2.2.9
   H2O + 5-Methylthioadenosine <-> 5-Methylthio-D-ribose + Adenine  (cytosol)
   Genes: hpyb:HPOKI102_00730

9. S-(5-deoxy-D-ribos-5-yl)-L-homocysteine homocysteine-lyase[(4S)-4,5-dihydroxypentan-2,3-dione-forming], EC 4.4.1.21
   S-Ribosylhomocysteine -> N-(3-Oxododecanoyl)homoserine lactone + Homocysteine  (cytosol)
   Genes: hpyb:HPOKI102_00825

10. Serine Acetyltransferase, EC 2.3.1.30
   Acetyl-CoA + L-Serine <-> O-Acetyl-L-serine + CoA  (cytosol)
   Genes: hpyb:HPOKI102_06410

11. Cysteine Synthase, EC 2.5.1.47, 2.5.1.65
   H2S + O-Acetyl-L-serine -> Acetate + L-Cysteine  (cytosol)
   Genes: hpyb:HPOKI102_00835

12. L-Cysteine Hydrogen-Sulfide-Lyase (Deaminating; Pyruvate-Forming), EC 4.1.99.1, 4.4.1.1, 4.4.1.28
   H2O + L-Cysteine -> H2S + NH3 + Pyruvate + H+  (cytosol)
   Genes: hpyb:HPOKI102_00830

13. CGT, EC 2.6.1.1, 2.6.1.3
   Mercaptopyruvate + L-Glutamate <-> 2-Oxoglutarate + L-Cysteine  (cytosol)
   Genes: hpyb:HPOKI102_03655

14. L-Cysteate:2-oxoglutarate aminotransferase, EC 2.6.1.1
   L-Cysteate + 2-Oxoglutarate <-> 3-Sulfopyruvate + L-Glutamate  (cytosol)
   Genes: hpyb:HPOKI102_03655

15. 3-Sulfino-L-Alanine:2-Oxoglutarate Aminotransferase, EC 2.6.1.1
   3-Sulfinoalanine + 2-Oxoglutarate <-> 3-Sulfinopyruvate + L-Glutamate  (cytosol)
   Genes: hpyb:HPOKI102_03655

16. L-Serine hydro-lyase (deaminating), EC 4.3.1.17
   L-Serine <-> Dehydroalanine + H2O  (cytosol)
   Genes: hpyb:HPOKI102_00945

17. Putrescine Aminopropyltransferase, EC 2.5.1.16
   S-Adenosylmethioninamine + Putrescine <-> 5-Methylthioadenosine + H+ + Spermidine  (cytosol)
   Genes: hef:HPF16_0528

18. S-Adenosylmethioninamine:Spermidine 3-Aminopropyltransferase, EC 2.5.1.16, 2.5.1.22
   Spermine + H+ + 5-Methylthioadenosine <-> Spermidine + S-Adenosylmethioninamine  (cytosol)
   Genes: hef:HPF16_0528